One subsystem of BiGGr 562_50948, a genome-scale metabolic model of Escherichia coli (genome 562.50948): 19 reactions and 26 genes.
The model file names no subsystems; reactions are grouped by the subsystem or pathway that their identifiers have in BiGG, VMH, KEGG or MetaCyc, so a group may be only a fragment of its pathway.

- water + N-(3-carboxylatopropionyl)-LL-2,6-diaminopimelate(2-) → (2S,6S)-2,6-diaminopimelic acid dizwitterion + succinate(2-) in the cytosol. succinyl-diaminopimelate desuccinylase (EC 3.5.1.18), encoded by LGEPGJDI_01323. Rhea 22608.
- (2S,6S)-2,6-diaminopimelic acid dizwitterion ⇌ meso-2,6-diaminopimelic acid dizwitterion in the cytosol. diaminopimelate epimerase (EC 5.1.1.7), encoded by LGEPGJDI_04499. Rhea 15393.
- meso-2,6-diaminopimelic acid dizwitterion + hydron → carbon dioxide + L-lysinium(1+) in the cytosol. diaminopimelate decarboxylase (EC 4.1.1.20), encoded by DOGFJJGP_00983. Rhea 15101.
- L-lysinium(1+) ⇌ (3S)-3,6-diammoniohexanoate in the cytosol. lysine 2,3-aminomutase (EC 5.4.3.2), encoded by LGEPGJDI_04122. Rhea 19177.
- hydron + L-lysinium(1+) → cadaverine(2+) + carbon dioxide in the cytosol. lysine decarboxylase (EC 4.1.1.18), encoded by LGEPGJDI_03678 or LGEPGJDI_04137. Rhea 22352.
- ATP(4-) + L-homoserine → ADP(3-) + hydron + O-phosphonato-L-homoserine(2-) in the cytosol. homoserine kinase (EC 2.7.1.39), encoded by LGEPGJDI_03862. Rhea 13985.
- L-aspartate(1-) + ATP(4-) ⇌ 4-phosphonato-L-aspartic acid(2-) + ADP(3-) in the cytosol. aspartate kinase (EC 2.7.2.4), encoded by LGEPGJDI_03863 or LGEPGJDI_04343 or LGEPGJDI_04259 or DOGFJJGP_04258. Rhea 23776.
- L-aspartic acid 4-semialdehyde + NADP(3-) + hydrogenphosphate ⇌ 4-phosphonato-L-aspartic acid(2-) + hydron + NADPH(4-) in the cytosol. aspartate-semialdehyde dehydrogenase (EC 1.2.1.11), encoded by DOGFJJGP_00281. Rhea 24284.
- (S)-2,3-dihydrodipicolinate(2-) + hydron + NADPH(4-) → NADP(3-) + (S)-2,3,4,5-tetrahydrodipicolinate(2-) in the cytosol. dihydrodipicolinate reductase (NADPH) (EC 1.3.1.26), encoded by LGEPGJDI_03833.
- L-homoserine + NADP(3-) ⇌ L-aspartic acid 4-semialdehyde + hydron + NADPH(4-) in the cytosol. homoserine dehydrogenase (NADPH) (EC 1.1.1.3), encoded by LGEPGJDI_04343 or LGEPGJDI_03863. Rhea 15761.
- L-aspartic acid 4-semialdehyde + pyruvate → (S)-2,3-dihydrodipicolinate(2-) + 2 water + hydron in the cytosol. dihydrodipicolinate synthase, encoded by LGEPGJDI_01315. Rhea 14845.
- L-allothreonine zwitterion + NADP(3-) ⇌ L-2-amino-3-oxobutanoic acid + hydron + NADPH(4-) in the cytosol. L-allo-threonine dehydrogenase (EC 1.1.1.381), encoded by LGEPGJDI_02317. Rhea 30055.
- L-2-amino-3-oxobutanoic acid + hydron → ammonioacetone + carbon dioxide in the cytosol. L-2-amino-3-oxobutanoate decarboxylation (spontaneous) (EC 1.1.1.381), spontaneous (no gene). Rhea 25653.
- ammonioacetone + hydron + NADH(2-) ⇌ (2R)-2-hydroxypropylammonium + NAD(1-) in the cytosol. aminopropanol dehydrogenase reversible (EC 1.1.1.75, 2.3.1.37), encoded by LGEPGJDI_04338. Rhea 16517.
- water + succinyl-CoA(5-) + (S)-2,3,4,5-tetrahydrodipicolinate(2-) → coenzyme A(4-) + L-2-succinylamino-6-oxoheptanedioate(3-) in the cytosol. tetrahydrodipicolinate succinylase (EC 2.3.1.117), encoded by LGEPGJDI_03699. Rhea 17325.
- 2-oxoglutarate(2-) + N-(3-carboxylatopropionyl)-LL-2,6-diaminopimelate(2-) ⇌ L-glutamate(1-) + L-2-succinylamino-6-oxoheptanedioate(3-) in the cytosol. succinyldiaminopimelate transaminase (EC 2.6.1.17), encoded by LGEPGJDI_00353 or LGEPGJDI_02529 or LGEPGJDI_02140 or LGEPGJDI_01162 or LGEPGJDI_02967. Rhea 11960.
- water + O-phosphonato-L-threonine(2-) → hydrogenphosphate + L-threonine zwitterion in the periplasm. phospho-L-threonine phosphatase (periplasmic) (EC 3.1.3), encoded by LGEPGJDI_04224 or LGEPGJDI_03480. Rhea 30579.
- L-allothreonine zwitterion → acetaldehyde + glycine in the cytosol. L-allo-Threonine Aldolase, encoded by LGEPGJDI_01241 or LGEPGJDI_03004. Rhea 26209.
- L-threonine zwitterion → acetaldehyde + glycine in the cytosol. Threonine aldolase (EC 4.1.2.48, 4.1.2.5), encoded by LGEPGJDI_01241 or LGEPGJDI_03004. Rhea 19625.

Genes: LGEPGJDI_04122, LGEPGJDI_01323, LGEPGJDI_04499, LGEPGJDI_03833, LGEPGJDI_03862, LGEPGJDI_00353, LGEPGJDI_02529, LGEPGJDI_02140, LGEPGJDI_01162, LGEPGJDI_02967, LGEPGJDI_01315, LGEPGJDI_03863, LGEPGJDI_04343, LGEPGJDI_04259, DOGFJJGP_04258, DOGFJJGP_00281, DOGFJJGP_00983, LGEPGJDI_04224, LGEPGJDI_03480, LGEPGJDI_03678, LGEPGJDI_04137, LGEPGJDI_03699, LGEPGJDI_01241, LGEPGJDI_03004, LGEPGJDI_02317, LGEPGJDI_04338

Subsystem: Threonine and Lysine Metabolism